Cardiolipin Biosynthesis CL(20:3(11Z,14Z,17Z)/20:2(11Z,14Z)/18:1(9Z)/20:5(5Z,8Z,11Z,14Z,17Z)) (SMP0329839)

Organism: Mus musculus
Category: Metabolite Pathway / Metabolic

Description:
Cardiolipin (CL) is an important component of the inner mitochondrial membrane where it constitutes about 20% of the total lipid composition. It is essential for the optimal function of numerous enzymes that are involved in mitochondrial energy metabolism (Wikipedia). Cardiolipin biosynthesis occurs mainly in the mitochondria, but there also exists an alternative synthesis route for CDP-diacylglycerol that takes place in the endoplasmic reticulum. This second route may supplement this pathway. All membrane-localized enzymes are coloured dark green in the image. First, dihydroxyacetone phosphate (or glycerone phosphate) from glycolysis is used by the cytosolic enzyme glycerol-3-phosphate dehydrogenase [NAD(+)] to synthesize sn-glycerol 3-phosphate. Second, the mitochondrial outer membrane enzyme glycerol-3-phosphate acyltransferase esterifies an acyl-group to the sn-1 position of sn-glycerol 3-phosphate to form 1-acyl-sn-glycerol 3-phosphate (lysophosphatidic acid or LPA). Third, the enzyme 1-acyl-sn-glycerol-3-phosphate acyltransferase converts LPA into phosphatidic acid (PA or 1,2-diacyl-sn-glycerol 3-phosphate) by esterifying an acyl-group to the sn-2 position of the glycerol backbone. PA is then transferred to the inner mitochondrial membrane to continue cardiolipin synthesis. Fourth, magnesium-dependent phosphatidate cytidylyltransferase catalyzes the conversion of PA into CDP-diacylglycerol. Fifth, CDP-diacylglycerol--glycerol-3-phosphate 3-phosphatidyltransferase synthesizes phosphatidylglycerophosphate (PGP). Sixth, phosphatidylglycerophosphatase and protein-tyrosine phosphatase dephosphorylates PGP to form phosphatidylglycerol (PG). Last, cardiolipin synthase catalyzes the synthesis of cardiolipin by transferring a phosphatidyl group from a second CDP-diacylglycerol to PG. It requires a divalent metal cation cofactor.

Proteins:
Glycerol-3-phosphate dehydrogenase [NAD(+)], cytoplasmic (Gpd1, P13707); Glycerol-3-phosphate dehydrogenase [NAD(+)], cytoplasmic (Gpd1, Q5DTS5); 1-Acyl-sn-glycerol-3-phosphate acyltransferase epsilon (Agpat5, Q9D1E8); 1-acyl-sn-glycerol-3-phosphate acyltransferase epsilon (Agpat5, Q8CGN6); Phosphatidate cytidylyltransferase 2 (Cds2, Q99L43); Phosphatidate cytidylyltransferase 2 (Cds2, Q6NSU1); CDP-diacylglycerol--glycerol-3-phosphate 3-phosphatidyltransferase, mitochondrial (Pgs1, Q8BHF7); CDP-diacylglycerol--glycerol-3-phosphate 3-phosphatidyltransferase, mitochondrial (Pgs1, Q8R4R7); Phosphatidylglycerophosphatase and protein-tyrosine phosphatase 1 (Ptpmt1, Q66GT5); Phosphatidylglycerophosphatase and protein-tyrosine phosphatase 1 (Ptpmt1, Q9D622); Glycerol-3-phosphate acyltransferase; Cardiolipin synthase

Genes in the diagram:
Gpam, Crls1

Metabolites:
CDP-DG(18:1(9Z)/20:5(5Z,8Z,11Z,14Z,17Z)); Coenzyme A; Cytidine monophosphate; Cytidine triphosphate; Dihydroxyacetone phosphate; Eicosadienoyl-CoA; Eicosatrienoyl-CoA; Glycerol 3-phosphate; Hydrogen Ion; NAD; NADH; PG(16:0/16:0); Phosphate; Pyrophosphate; Water

Reactions among these elements:
1. Dihydroxyacetone phosphate + NADH => Glycerol 3-phosphate + NAD; catalysed by Glycerol-3-phosphate dehydrogenase [NAD(+)], cytoplasmic (Gpd1)

References:
PMID 3027100, PMID 3755721, PMID 3015943, PMID 1721057, PMID 16682971, PMID 16141072